Cell wall biosynthesis in Escherichia coli 96 0109
Subsystem of AGORA2 Escherichia coli 96 0109, a genome-scale metabolic model of Escherichia coli 96 0109, version 2.01. It holds 39 reactions and 37 genes.

reaction | equation | compartment | EC | gene rule | PMID
R07384 | CMP + 2 proton + Plasmenylethanolamine <=> 1-Alkenyl-2-acylglycerol + CDP-ethanolamine(1-) | cytosol | - | WP_000964134.1 or BE05_RS01270 | -
Ethanolamine ammonia-lyase | Ethanolamine => Acetaldehyde + Ammonium | cytosol | 4.3.1.7 | (BE05_RS18135 or WP_000769961.1) or (BE05_RS18130 or WP_000372370.1) or (BE05_RS09465 or WP_000423729.1) | -
Ethanolamine phosphorylase | Ethanolamine + hydrogenphosphate => (2-Aminoethyl)phosphonate + Hydrogen peroxide | cytosol | 4.99.1.- | BE05_RS22925 | -
glucosamine-1-phosphate N-acetyltransferase | Acetyl-CoA + D-Glucosamine 1-phosphate => N-Acetyl-D-glucosamine 1-phosphate + Coenzyme A + proton | cytosol | 2.3.1.157 | 1005414.3.4667_5_4.peg | -
glutamine synthetase (uaaAgld) | ATP + Ammonium + Undecaprenyl-diphospho-N-acetylmuramoyl-(N-acetylglucosamine)-L-alanyl-D-glutamyl-L-lysyl-D-alanyl-D-alanine => ADP + proton + hydrogenphosphate + Undecaprenyl-diphospho-N-acetylmuramoyl-(N-acetylglucosamine)-L-alanyl-D-glutaminyl-L-lysyl-D-alanyl-D-alanine | cytosol | 6.3.1.2 | BE05_RS26020 | -
3-hydroxybutyryl-CoA dehydrogenase | 3-hydroxyadipyl-CoA + Nicotinamide adenine dinucleotide => 2 proton + Nicotinamide adenine dinucleotide - reduced + 3-Oxoadipyl-CoA | cytosol | 1.1.1.157 | - | -
Hexadecanoyl(palmitoyl)-glycerol-3-phosphate O-acyltransferase | Glycerol 3-phosphate + fa6coa,Iso-C16:0 CoA Isohexadecanoyl-CoA <=> 1-hexadecanoyl-sn-glycerol 3-phosphate + Coenzyme A | cytosol | - | (WP_001272796.1 or BE05_RS27010) or (BE05_RS21435 and BE05_RS08595) | -
phosphoglucosamine mutase | D-Glucosamine 1-phosphate <=> D-Glucosamine 6-phosphate | cytosol | 5.4.2.10 | 1005414.3.4030_3.peg | -
Stearoyl-glycerol-3-phosphate O-acyltransferase | Glycerol 3-phosphate + Stearoyl-CoA (n-C18:0CoA) => 1-octadecanoyl-sn-glycerol 3-phosphate + Coenzyme A | cytosol | - | (WP_001272796.1 or BE05_RS27010) or (BE05_RS08595 and BE05_RS21435) | -
Tetradecanoyl-CoA(myristoyl)-glycerol-3-phosphate O-acyltransferase | Glycerol 3-phosphate + Tetradecanoyl-CoA (n-C14:0CoA) <=> 1-tetradecanoyl-sn-glycerol 3-phosphate + Coenzyme A | cytosol | - | (WP_001272796.1 or BE05_RS27010) or (BE05_RS08595 and BE05_RS21435) | -
dTDP-4-amino-4,6-dideoxy-D-glucose transaminase | dTDP-4-dehydro-6-deoxy-alpha-D-glucose(2-) + L-glutamate => 2-Oxoglutarate + dTDP-4-amino-4,6-dideoxy-D-galactose | cytosol | 2.6.1.59 | BE05_RS25630 | -
dTDP-4-amino-4,6-dideoxy-D-glucose acetyltransferase | Acetyl-CoA + dTDP-4-amino-4,6-dideoxy-D-galactose => Coenzyme A + dTDP-4-acetamido-4,6-dideoxy-D-galactose + proton | cytosol | 2.3.1.210 | BE05_RS25625 | -
DTDP-4-Dehydrorhamnose 3, 5-Epimerase | dTDP-4-dehydro-6-deoxy-alpha-D-glucose(2-) => dTDP-4-dehydro-6-deoxy-L-mannose(2-) | cytosol | 5.1.3.13 | - | -
myristoyl-lipoteichoic acid synthesis (n=24), linked, N-acetylglucosamine substituted | Myristoyllipoteichoic acid (n=24), linked, unsubstituted + 24 UDP-N-acetyl-alpha-D-glucosamine(2-) <=> 24 proton + Myristoyllipoteichoic acid (n=24), linked, N-acetyl-D-glucosamine + 24 UDP | cytosol | 2.7.8.- | BE05_RS25595 | -
palmitoyl-lipoteichoic acid synthesis (n=24), linked, N-acetylglucosamine substituted | Palmitoyllipoteichoic acid (n=24), linked, unsubstituted + 24 UDP-N-acetyl-alpha-D-glucosamine(2-) <=> 24 proton + Palmitoyllipoteichoic acid (n=24), linked, N-acetyl-D-glucosamine + 24 UDP | cytosol | 2.7.8.- | BE05_RS25595 | -
stearoyl-lipoteichoic acid synthesis (n=24), linked, N-acetylglucosamine substituted | Stearoyllipoteichoic acid (n=24), linked, unsubstituted + 24 UDP-N-acetyl-alpha-D-glucosamine(2-) <=> 24 proton + Stearoyllipoteichoic acid (n=24), linked, N-acetyl-D-glucosamine + 24 UDP | cytosol | 2.7.8.- | BE05_RS25595 | -
anteisopentadecanoyl-lipoteichoic acid synthesis (n=24), linked, N-acetylglucosamine substituted | Anteisopentadecanoyllipoteichoic acid (n=24), linked, unsubstituted + 24 UDP-N-acetyl-alpha-D-glucosamine(2-) <=> Anteisopentadecanoyllipoteichoic acid (n=24), linked, N-acetyl-D-glucosamine + 24 proton + 24 UDP | cytosol | 2.7.8.- | BE05_RS25595 | -
anteisoheptadecanoyl-lipoteichoic acid synthesis (n=24), linked, N-acetylglucosamine substituted | Anteisoheptadecanoyllipoteichoic acid (n=24), linked, unsubstituted + 24 UDP-N-acetyl-alpha-D-glucosamine(2-) <=> Anteisoheptadecanoyllipoteichoic acid (n=24), linked, N-acetyl-D-glucosamine + 24 proton + 24 UDP | cytosol | 2.7.8.- | BE05_RS25595 | -
isotetradecanoyl-lipoteichoic acid synthesis (n=24), linked, N-acetylglucosamine substituted | Isotetradecanoyllipoteichoic acid (n=24), linked, unsubstituted + 24 UDP-N-acetyl-alpha-D-glucosamine(2-) <=> 24 proton + Isotetradecanoyllipoteichoic acid (n=24), linked, N-acetyl-D-glucosamine + 24 UDP | cytosol | 2.7.8.- | BE05_RS25595 | -
isopentadecanoyl-lipoteichoic acid synthesis (n=24), linked, N-acetylglucosamine substituted | Isopentadecanoyllipoteichoic acid (n=24), linked, unsubstituted + 24 UDP-N-acetyl-alpha-D-glucosamine(2-) <=> 24 proton + Isopentadecanoyllipoteichoic acid (n=24), linked, N-acetyl-D-glucosamine + 24 UDP | cytosol | 2.7.8.- | BE05_RS25595 | -
isohexadecanoyl-lipoteichoic acid synthesis (n=24), linked, N-acetylglucosamine substituted | Isohexadecanoyllipoteichoic acid (n=24), linked, unsubstituted + 24 UDP-N-acetyl-alpha-D-glucosamine(2-) <=> 24 proton + Isohexadecanoyllipoteichoic acid (n=24), linked, N-acetyl-D-glucosamine + 24 UDP | cytosol | 2.7.8.- | BE05_RS25595 | -
isoheptadecanoyl-lipoteichoic acid synthesis (n=24), linked, N-acetylglucosamine substituted | Isoheptadecanoyllipoteichoic acid (n=24), linked, unsubstituted + 24 UDP-N-acetyl-alpha-D-glucosamine(2-) <=> 24 proton + Isoheptadecanoyllipoteichoic acid (n=24), linked, N-acetyl-D-glucosamine + 24 UDP | cytosol | 2.7.8.- | BE05_RS25595 | -
UDP-N-acetylenolpyruvoylglucosamine reductase | proton + Nicotinamide adenine dinucleotide phosphate - reduced + UDP-N-acetyl-3-O-(1-carboxyvinyl)-D-glucosamine => Nicotinamide adenine dinucleotide phosphate + UDP-N-acetylmuramate | cytosol | 1.1.1.158 | BE05_RS26620 or WP_001016661.1 | -
UDP-N-acetylmuramoyl-L-alanine synthetase | L-alanine + ATP + UDP-N-acetylmuramate => ADP + proton + hydrogenphosphate + UDP-N-acetylmuramoyl-L-alanine | cytosol | 6.3.2.8 | BE05_RS01290 or (WP_000044849.1 or WP_000919231.1) | -
UDP-N-acetylmuramoyl-L-alanyl-D-glutamate synthetase | ATP + D-Glutamate + UDP-N-acetylmuramoyl-L-alanine => ADP + proton + hydrogenphosphate + UDP-N-acetylmuramoyl-L-alanyl-D-glutamate | cytosol | 6.3.2.9 | BE05_RS01275 | -
UDP-N-acetylmuramoyl-L-alanyl-D-glutamate:L-lysine ligase | ATP + L-lysine + UDP-N-acetylmuramoyl-L-alanyl-D-glutamate <=> ADP + proton + hydrogenphosphate + UDP-N-acetylmuramoyl-L-alanyl-alpha-D-glutamyl-L-lysine | cytosol | - | WP_000192748.1 or BE05_RS20620 | -
UDP-N-acetylmuramoyl-L-alanyl-D-glutamyl-meso-2,6-diaminopimelate synthetase | meso-2,6-Diaminoheptanedioate + ATP + UDP-N-acetylmuramoyl-L-alanyl-D-glutamate => ADP + proton + hydrogenphosphate + UDP-N-acetylmuramoyl-L-alanyl-D-gamma-glutamyl-meso-2,6-diaminopimelate | cytosol | 6.3.2.13 | BE05_RS01260 | -
UDP-N-acetylmuramoyl-L-alanyl-D-glutamyl-meso-2,6-diaminopimeloyl-D-alanyl-D-alanine synthetase | D-Alanyl-D-alanine + ATP + UDP-N-acetylmuramoyl-L-alanyl-D-gamma-glutamyl-meso-2,6-diaminopimelate => ADP + proton + hydrogenphosphate + UDP-N-acetylmuramoyl-L-alanyl-D-glutamyl-meso-2,6-diaminopimeloyl-D-alanyl-D-alanine | cytosol | 6.3.2.15 | - | -
phospho-N-acetylmuramoyl-pentapeptide-transferase (meso-2,6-diaminopimelate) | Undecaprenyl phosphate + UDP-N-acetylmuramoyl-L-alanyl-D-glutamyl-meso-2,6-diaminopimeloyl-D-alanyl-D-alanine => Undecaprenyl-diphospho-N-acetylmuramoyl-L-alanyl-D-glutamyl-meso-2,6-diaminopimeloyl-D-alanyl-D-alanine + UMP | cytosol | 2.7.8.13 | BE05_RS01270 or WP_000964134.1 | -
UDP-N-acetylglucosamine-N-acetylmuramyl-(pentapeptide)pyrophosphoryl-undecaprenol N-acetylglucosamine transferase | UDP-N-acetyl-alpha-D-glucosamine(2-) + Undecaprenyl-diphospho-N-acetylmuramoyl-L-alanyl-D-glutamyl-meso-2,6-diaminopimeloyl-D-alanyl-D-alanine => proton + Undecaprenyl-diphospho-N-acetylmuramoyl-(N-acetylglucosamine)-L-ala-D-glu-meso-2,6-diaminopimeloyl-D-ala-D-ala + UDP | cytosol | 2.4.1.227 | BE05_RS01285 or WP_001275836.1 | -
glutamine synthetase (uaagmda) | ATP + Ammonium + Undecaprenyl-diphospho-N-acetylmuramoyl-(N-acetylglucosamine)-L-ala-D-glu-meso-2,6-diaminopimeloyl-D-ala-D-ala => ADP + proton + hydrogenphosphate + Undecaprenyl-diphospho-N-acetylmuramoyl-(N-acetylglucosamine)-L-alanyl-D-glutaminyl-meso-2,6-diaminopimeloyl-D-alanyl-D-alanine | cytosol | 6.3.1.2 | BE05_RS26020 | -
Peptidoglycan subunit synthesis | Peptidoglycan polymer (n-1 subunits) + proton + Undecaprenyl-diphospho-N-acetylmuramoyl-(N-acetylglucosamine)-L-ala-D-glu-meso-2,6-diaminopimeloyl-D-ala-D-ala => Peptidoglycan polymer (n subunits) + Carbon dioxide + Undecaprenyl diphosphate | cytosol | - | BE05_RS23025 or BE05_RS01585 | -
undecaprenyl-diphosphatase | Water + Undecaprenyl diphosphate => proton + hydrogenphosphate + Undecaprenyl phosphate | cytosol | 3.6.1.27 | BE05_RS21425 or WP_001281927.1 or WP_001301859.1 | -
UDP-N-acetylglucosamine:undecaprenylphosphate N-acetylglucosamine -1-phosphate transferase | UDP-N-acetyl-alpha-D-glucosamine(2-) + Undecaprenyl phosphate => UMP + Undecaprenyl diphospho N-acetyl-glucosamine | cytosol | 2.7.8.33 | BE05_RS25595 | -
phospho-N-acetylmuramoyl-pentapeptide-transferase (gamma-glutamate) | UDP-N-acetylmuramoyl-L-alanyl-gamma-D-glutamyl-L-lysyl-D-alanyl-D-alanine + Undecaprenyl phosphate => Undecaprenyl-diphospho-N-acetylmuramoyl-L-alanyl-gamma-D-glutamyl-L-lysyl-D-alanyl-D-alanine + UMP | cytosol | 2.7.8.13 | WP_000964134.1 or BE05_RS01270 | -
UDP-N-acetylglucosamine-N-acetylmuramyl-(pentapeptide)pyrophosphoryl-undecaprenol N-acetylglucosamine transferase | Undecaprenyl-diphospho-N-acetylmuramoyl-L-alanyl-gamma-D-glutamyl-L-lysyl-D-alanyl-D-alanine + UDP-N-acetyl-alpha-D-glucosamine(2-) => proton + Undecaprenyl-diphospho-N-acetylmuramoyl-(N-acetylglucosamine)-L-alanyl-gamma-D-glutamyl-L-lysyl-D-alanyl-D-alanine + UDP | cytosol | 2.4.1.227 | WP_001275836.1 or BE05_RS01285 | -
glutamine synthetase (uaaGgla) | ATP + Ammonium + Undecaprenyl-diphospho-N-acetylmuramoyl-(N-acetylglucosamine)-L-alanyl-gamma-D-glutamyl-L-lysyl-D-alanyl-D-alanine => ADP + proton + hydrogenphosphate + Undecaprenyl-diphospho-N-acetylmuramoyl-(N-acetylglucosamine)-L-alanyl-D-isoglutaminyl-L-lysyl-D-alanyl-D-alanine | cytosol | 6.3.1.2 | BE05_RS26020 | -
Undecaprenyl diphosphate synthase | Farnesyl diphosphate + 8 Isopentenyl diphosphate => 8 Diphosphate + Undecaprenyl diphosphate | cytosol | 2.5.1.31 | BE05_RS01700 | -
URFGTT | 2-Octaprenyl-6-methoxy-1,4-benzoquinone + S-Adenosyl-L-methionine => 2-Octaprenyl-3-methyl-6-methoxy-1,4-benzoquinone + S-Adenosyl-L-homocysteine + proton | cytosol | 2.1.1.- | 1005414.3.4760_13.peg | -

Genes: BE05_RS25595, WP_000192748.1, BE05_RS20620, WP_000964134.1, BE05_RS01270, BE05_RS18135, WP_000769961.1, BE05_RS18130, WP_000372370.1, BE05_RS09465, WP_000423729.1, BE05_RS22925, 1005414.3.4667_5_4.peg, BE05_RS26020, WP_001272796.1, BE05_RS27010, BE05_RS21435, BE05_RS08595, BE05_RS23025, BE05_RS01585, 1005414.3.4030_3.peg, BE05_RS25625, BE05_RS25630, BE05_RS01260, WP_001275836.1, BE05_RS01285, BE05_RS01275, BE05_RS01290, WP_000044849.1, WP_000919231.1, BE05_RS26620, WP_001016661.1, BE05_RS21425, WP_001281927.1, WP_001301859.1, BE05_RS01700, 1005414.3.4760_13.peg